bin51.mdl (vicru93/Community-scale-metabolic-modelling-in-AD): Glycerophospholipid metabolism
Organism: an organism or community that the file does not name
43 reactions and 20 genes.
The model file names no subsystems; reactions are grouped by the subsystem or pathway that their identifiers have in BiGG, VMH, KEGG or MetaCyc, so a group may be only a fragment of its pathway.

- H+ + Myristoyl-ACP + 1-tetradecanoyl-sn-glycerol 3-phosphate => ACP + 1,2-ditetradecanoyl-sn-glycerol 3-phosphate in the cytosol. 1-tetradecanoyl-sn-glycerol 3-phosphate O-acyltransferase (n-C14:0) (EC 2.3.1.51), encoded by bin51.fa_assembly.RAST.CDS.33 and bin51.fa_assembly.RAST.CDS.33_mRNA.
- CTP + 1,2-ditetradecanoyl-sn-glycerol 3-phosphate => PPi + H+ + CDP-1,2-ditetradecanoylglycerol in the cytosol. CDP-diacylglycerol synthetase (n-C14:0) (EC 2.7.7.41), encoded by bin51.fa_assembly.RAST.CDS.94_mRNA and bin51.fa_assembly.RAST.CDS.94.
- Glycerol-3-phosphate + CDP-1,2-ditetradecanoylglycerol <=> CMP + Phosphatidylglycerophosphate ditetradecanoyl in the cytosol. Phosphatidylglycerol synthase (n-C14:0) (EC 2.7.8.5), encoded by bin51.fa_assembly.RAST.CDS.552_mRNA and bin51.fa_assembly.RAST.CDS.552.
- H2O + Phosphatidylglycerophosphate ditetradecanoyl => Phosphate + H+ + Phosphatidylglycerol ditetradecanoyl in the cytosol. phosphatidylglycerol phosphate phosphatase (n-C14:0) (EC 3.1.3.27), encoded by bin51.fa_assembly.RAST.CDS.1167 and bin51.fa_assembly.RAST.CDS.1167_mRNA.
- CTP + 1,2-ditetradec-7-enoyl-sn-glycerol 3-phosphate => PPi + H+ + CDP-1,2-ditetradec-7-enoylglycerol in the cytosol. CDP-diacylglycerol synthetase (n-C14:1) (EC 2.7.7.41), encoded by bin51.fa_assembly.RAST.CDS.94_mRNA and bin51.fa_assembly.RAST.CDS.94.
- Glycerol-3-phosphate + CDP-1,2-ditetradec-7-enoylglycerol <=> CMP + Phosphatidylglycerophosphate ditetradec-7-enoyl in the cytosol. Phosphatidylglycerol synthase (n-C14:1) (EC 2.7.8.5), encoded by bin51.fa_assembly.RAST.CDS.552_mRNA and bin51.fa_assembly.RAST.CDS.552.
- H2O + Phosphatidylglycerophosphate ditetradec-7-enoyl => Phosphate + H+ + Phosphatidylglycerol ditetradec-7-enoyl in the cytosol. phosphatidylglycerol phosphate phosphatase (n-C14:1) (EC 3.1.3.27), encoded by bin51.fa_assembly.RAST.CDS.1167 and bin51.fa_assembly.RAST.CDS.1167_mRNA.
- H2O + Glycerophosphoglycerol => H+ + Glycerol-3-phosphate + Glycerol in the cytosol. Glycerophosphodiester phosphodiesterase (Glycerophosphoglycerol) (EC 3.1.4.46), encoded by bin51.fa_assembly.RAST.CDS.1766 and bin51.fa_assembly.RAST.CDS.1766_mRNA.
- NADP + Glycerol-3-phosphate <=> NADPH + H+ + Glycerone-phosphate in the cytosol. sn-Glycerol-3-phosphate:NADP+ 2-oxidoreductase (EC 1.1.1.94), encoded by bin51.fa_assembly.RAST.CDS.1712 and bin51.fa_assembly.RAST.CDS.1712_mRNA.
- NAD + Glycerol-3-phosphate <=> NADH + H+ + Glycerone-phosphate in the cytosol. sn-Glycerol-3-phosphate:NAD+ 2-oxidoreductase (EC 1.1.1.8, 1.1.1.94), encoded by bin51.fa_assembly.RAST.CDS.1712 and bin51.fa_assembly.RAST.CDS.1712_mRNA.
- Glycerol-3-phosphate + CDP-1,2-dihexadecanoylglycerol <=> CMP + Phosphatidylglycerophosphate dihexadecanoyl in the cytosol. Phosphatidylglycerol synthase (n-C16:0) (EC 2.7.8.5), encoded by bin51.fa_assembly.RAST.CDS.552_mRNA and bin51.fa_assembly.RAST.CDS.552.
- H2O + Phosphatidylglycerophosphate dihexadecanoyl => Phosphate + H+ + Phosphatidylglycerol dihexadecanoyl in the cytosol. phosphatidylglycerol phosphate phosphatase (n-C16:0) (EC 3.1.3.27), encoded by bin51.fa_assembly.RAST.CDS.1167 and bin51.fa_assembly.RAST.CDS.1167_mRNA.
- Glycerol-3-phosphate + CDP-1,2-dioctadec-11-enoylglycerol <=> CMP + Phosphatidylglycerophosphate dioctadec-11-enoyl in the cytosol. Phosphatidylglycerol synthase (n-C18:1) (EC 2.7.8.5), encoded by bin51.fa_assembly.RAST.CDS.552_mRNA and bin51.fa_assembly.RAST.CDS.552.
- H2O + Phosphatidylglycerophosphate dioctadec-11-enoyl => Phosphate + H+ + Phosphatidylglycerol dioctadec-11-enoyl in the cytosol. phosphatidylglycerol phosphate phosphatase (n-C18:1) (EC 3.1.3.27), encoded by bin51.fa_assembly.RAST.CDS.1167 and bin51.fa_assembly.RAST.CDS.1167_mRNA.
- Glycerol-3-phosphate + Dodecanoyl-ACP => ACP + 1-dodecanoyl-sn-glycerol 3-phosphate in the cytosol. glycerol-3-phosphate acyltransferase (C12:0) (EC 2.3.1.15), encoded by bin51.fa_assembly.RAST.CDS.7 and bin51.fa_assembly.RAST.CDS.7_mRNA.
- Glycerol-3-phosphate + CDP-1,2-dioctadecanoylglycerol <=> CMP + Phosphatidylglycerophosphate dioctadecanoyl in the cytosol. Phosphatidylglycerol synthase (n-C18:0) (EC 2.7.8.5), encoded by bin51.fa_assembly.RAST.CDS.552_mRNA and bin51.fa_assembly.RAST.CDS.552.
- H2O + Phosphatidylglycerophosphate dioctadecanoyl => Phosphate + H+ + Phosphatidylglycerol dioctadecanoyl in the cytosol. phosphatidylglycerol phosphate phosphatase (n-C18:0) (EC 3.1.3.27), encoded by bin51.fa_assembly.RAST.CDS.1167 and bin51.fa_assembly.RAST.CDS.1167_mRNA.
- H2O + Glycerophosphoserine <=> L-Serine + H+ + Glycerol-3-phosphate in the cytosol. Glycerophosphodiester phosphodiesterase (Glycerophosphoserine) (EC 3.1.4.46), encoded by bin51.fa_assembly.RAST.CDS.1766 and bin51.fa_assembly.RAST.CDS.1766_mRNA.
- L-Serine + CDP-1,2-dioctadecanoylglycerol => CMP + 2 H+ + phosphatidylserine dioctadecanoyl in the cytosol. Phosphatidylserine syntase (n-C18:0) (EC 2.7.8.8), no gene assigned.
- 2 H+ + phosphatidylserine dioctadecanoyl => CO2 + phosphatidylethanolamine dioctadecanoyl in the cytosol. Phosphatidylserine decarboxylase (n-C18:0) (EC 4.1.1.65), encoded by bin51.fa_assembly.RAST.CDS.1640_mRNA and bin51.fa_assembly.RAST.CDS.1640 and bin51.fa_assembly.RAST.CDS.1116_mRNA and bin51.fa_assembly.RAST.CDS.1116.
- 2 H+ + Glycerol-3-phosphate + Tetradecenoyl-ACP => ACP + 1-tetradec-7-enoyl-sn-glycerol 3-phosphate in the cytosol. glycerol-3-phosphate acyltransferase (C14:1) (EC 2.3.1.15), encoded by bin51.fa_assembly.RAST.CDS.7 and bin51.fa_assembly.RAST.CDS.7_mRNA.
- 2 H+ + Glycerol-3-phosphate + Palmitoyl-ACP => ACP + 1-hexadecanoyl-sn-glycerol 3-phosphate in the cytosol. glycerol-3-phosphate acyltransferase (C16:0) (EC 2.3.1.15), encoded by bin51.fa_assembly.RAST.CDS.7 and bin51.fa_assembly.RAST.CDS.7_mRNA.
- Glycerol-3-phosphate + CDP-1,2-didodecanoylglycerol <=> CMP + Phosphatidylglycerophosphate didodecanoyl in the cytosol. Phosphatidylglycerol synthase (n-C12:0) (EC 2.7.8.5), encoded by bin51.fa_assembly.RAST.CDS.552_mRNA and bin51.fa_assembly.RAST.CDS.552.
- H2O + Phosphatidylglycerophosphate didodecanoyl => Phosphate + H+ + Phosphatidylglycerol didodecanoyl in the cytosol. phosphatidylglycerol phosphate phosphatase (n-C14:0) (EC 3.1.3.27), encoded by bin51.fa_assembly.RAST.CDS.1167 and bin51.fa_assembly.RAST.CDS.1167_mRNA.
- Glycerol-3-phosphate + CDP-1,2-dihexadec-9-enoylglycerol <=> CMP + Phosphatidylglycerophosphate dihexadec-9-enoyl in the cytosol. Phosphatidylglycerol synthase (n-C16:1) (EC 2.7.8.5), encoded by bin51.fa_assembly.RAST.CDS.552_mRNA and bin51.fa_assembly.RAST.CDS.552.
- H2O + Phosphatidylglycerophosphate dihexadec-9-enoyl => Phosphate + H+ + Phosphatidylglycerol dihexadec-9-enoyl in the cytosol. phosphatidylglycerol phosphate phosphatase (n-C16:1) (EC 3.1.3.27), encoded by bin51.fa_assembly.RAST.CDS.1167 and bin51.fa_assembly.RAST.CDS.1167_mRNA.
- H+ + Glycerol-3-phosphate + Octadecanoyl-ACP => 1-octadecanoyl-sn-glycerol 3-phosphate + ACP in the cytosol. glycerol-3-phosphate acyltransferase (C18:0) (EC 2.3.1.15), no gene assigned.
- 2 H+ + Octadecanoyl-ACP + 1-octadecanoyl-sn-glycerol 3-phosphate => ACP + 1,2-dioctadecanoyl-sn-glycerol 3-phosphate in the cytosol. 1-octadecanoyl-sn-glycerol 3-phosphate O-acyltransferase (n-C18:0) (EC 2.3.1.51), no gene assigned.
- CTP + 1,2-dioctadecanoyl-sn-glycerol 3-phosphate => PPi + H+ + CDP-1,2-dioctadecanoylglycerol in the cytosol. CDP-diacylglycerol synthetase (n-C18:0) (EC 2.7.7.41), encoded by bin51.fa_assembly.RAST.CDS.94_mRNA and bin51.fa_assembly.RAST.CDS.94.
- 2 H+ + phosphatidylserine ditetradecanoyl => CO2 + phosphatidylethanolamine ditetradecanoyl in the cytosol. Phosphatidylserine decarboxylase (n-C14:0) (EC 4.1.1.65), encoded by bin51.fa_assembly.RAST.CDS.1640_mRNA and bin51.fa_assembly.RAST.CDS.1640 and bin51.fa_assembly.RAST.CDS.1116_mRNA and bin51.fa_assembly.RAST.CDS.1116.
- H2O + Glycerophosphocholine => H+ + Glycerol-3-phosphate + Choline in the cytosol. sn-Glycero-3-phosphocholine glycerophosphohydrolase (EC 3.1.4.46, 3.1.4.2), encoded by bin51.fa_assembly.RAST.CDS.1766 and bin51.fa_assembly.RAST.CDS.1766_mRNA.
- CTP + 1,2-didodecanoyl-sn-glycerol 3-phosphate => PPi + H+ + CDP-1,2-didodecanoylglycerol in the cytosol. CDP-diacylglycerol synthetase (n-C12:0) (EC 2.7.7.41), encoded by bin51.fa_assembly.RAST.CDS.94_mRNA and bin51.fa_assembly.RAST.CDS.94.
- 2 H+ + phosphatidylserine didodecanoyl => CO2 + phosphatidylethanolamine didodecanoyl in the cytosol. Phosphatidylserine decarboxylase (n-C12:0) (EC 4.1.1.65), encoded by bin51.fa_assembly.RAST.CDS.1640_mRNA and bin51.fa_assembly.RAST.CDS.1640 and bin51.fa_assembly.RAST.CDS.1116_mRNA and bin51.fa_assembly.RAST.CDS.1116.
- 2 H+ + phosphatidylserine dihexadec-9-enoyl => CO2 + phosphatidylethanolamine dihexadec-9enoyl in the cytosol. Phosphatidylserine decarboxylase (n-C16:1) (EC 4.1.1.65), encoded by bin51.fa_assembly.RAST.CDS.1640_mRNA and bin51.fa_assembly.RAST.CDS.1640 and bin51.fa_assembly.RAST.CDS.1116_mRNA and bin51.fa_assembly.RAST.CDS.1116.
- CTP + 1,2-dihexadec-9-enoyl-sn-glycerol 3-phosphate => PPi + H+ + CDP-1,2-dihexadec-9-enoylglycerol in the cytosol. CDP-diacylglycerol synthetase (n-C16:1) (EC 2.7.7.41), encoded by bin51.fa_assembly.RAST.CDS.94_mRNA and bin51.fa_assembly.RAST.CDS.94.
- H+ + Octadecenoyl-ACP + 1-octadec-11-enoyl-sn-glycerol 3-phosphate => ACP + 1,2-dioctadec-11-enoyl-sn-glycerol 3-phosphate in the cytosol. 1-octadec-7-enoyl-sn-glycerol 3-phosphate O-acyltransferase (n-C18:1) (EC 2.3.1.51), encoded by bin51.fa_assembly.RAST.CDS.33 and bin51.fa_assembly.RAST.CDS.33_mRNA.
- CTP + 1,2-dioctadec-11-enoyl-sn-glycerol 3-phosphate => PPi + H+ + CDP-1,2-dioctadec-11-enoylglycerol in the cytosol. CDP-diacylglycerol synthetase (n-C18:1) (EC 2.7.7.41), encoded by bin51.fa_assembly.RAST.CDS.94_mRNA and bin51.fa_assembly.RAST.CDS.94.
- 2 H+ + phosphatidylserine dihexadecanoyl => CO2 + phosphatidylethanolamine dihexadecanoyl in the cytosol. Phosphatidylserine decarboxylase (n-C16:0) (EC 4.1.1.65), encoded by bin51.fa_assembly.RAST.CDS.1640_mRNA and bin51.fa_assembly.RAST.CDS.1640 and bin51.fa_assembly.RAST.CDS.1116_mRNA and bin51.fa_assembly.RAST.CDS.1116.
- H2O + Glycerophosphoethanolamine => H+ + Glycerol-3-phosphate + Aminoethanol in the cytosol. sn-Glycero-3-phosphoethanolamine glycerophosphohydrolase (EC 3.1.4.46, 3.1.4.2), encoded by bin51.fa_assembly.RAST.CDS.1766 and bin51.fa_assembly.RAST.CDS.1766_mRNA.
- CTP + 1,2-dihexadecanoyl-sn-glycerol 3-phosphate => PPi + H+ + CDP-1,2-dihexadecanoylglycerol in the cytosol. CDP-diacylglycerol synthetase (n-C16:0) (EC 2.7.7.41), encoded by bin51.fa_assembly.RAST.CDS.94_mRNA and bin51.fa_assembly.RAST.CDS.94.
- 2 H+ + phosphatidylserine ditetradec-7-enoyl => CO2 + phosphatidylethanolamine ditetradec-7-enoyl in the cytosol. Phosphatidylserine decarboxylase (n-C14:1) (EC 4.1.1.65), encoded by bin51.fa_assembly.RAST.CDS.1640_mRNA and bin51.fa_assembly.RAST.CDS.1640 and bin51.fa_assembly.RAST.CDS.1116_mRNA and bin51.fa_assembly.RAST.CDS.1116.
- 2 H+ + phosphatidylserine dioctadec-11-enoyl => CO2 + phosphatidylethanolamine dioctadec-11-enoyl in the cytosol. Phosphatidylserine decarboxylase (n-C18:1) (EC 4.1.1.65), encoded by bin51.fa_assembly.RAST.CDS.1640_mRNA and bin51.fa_assembly.RAST.CDS.1640 and bin51.fa_assembly.RAST.CDS.1116_mRNA and bin51.fa_assembly.RAST.CDS.1116.
- NADH + H+ + Acetol <=> NAD + (R)-1,2-Propanediol in the cytosol. aldose reductase (acetol), encoded by bin51.fa_assembly.RAST.CDS.1432_mRNA and bin51.fa_assembly.RAST.CDS.1432.